One subsystem of NT5011 (franciscozorrilla/melanie_screen_GEMs), a genome-scale metabolic model of an organism or community that the file does not name: 4 reactions and 6 genes.
The model file names no subsystems; reactions are grouped by the subsystem or pathway that their identifiers have in BiGG, VMH, KEGG or MetaCyc, so a group may be only a fragment of its pathway.

1. Glutamine synthetase, EC 6.3.1.2
   ATP + L-Glutamate + Ammonium => ADP + L-Glutamine + H+ + Phosphate  (cytosol)
   Genes: NZ_LR027880_1_2886 or NZ_LR027880_1_569

2. Glutamate synthase  NADH2, EC 1.4.1.14
   2-Oxoglutarate + L-Glutamine + H+ + NADH => 2 L-Glutamate + NAD+  (cytosol)
   Genes: NZ_LR027880_1_2953

3. Glutamate dehydrogenase (NADP), EC 1.4.1.4
   L-Glutamate + H2O + NADP+ <=> 2-Oxoglutarate + H+ + NADPH + Ammonium  (cytosol)
   Genes: NZ_LR027880_1_326

4. Glutamate synthase (NADPH), EC 1.4.1.13
   2-Oxoglutarate + L-Glutamine + H+ + NADPH => 2 L-Glutamate + NADP+  (cytosol)
   Genes: NZ_LR027880_1_2629 or (NZ_LR027880_1_2953 and NZ_LR027880_1_2954)

Genes: NZ_LR027880_1_2886, NZ_LR027880_1_569, NZ_LR027880_1_326, NZ_LR027880_1_2953, NZ_LR027880_1_2629, NZ_LR027880_1_2954

Subsystem: Glutamate metabolism